A KEGG organism pathway
Organism: Peribacillus sp. JNUCC41 (Prokaryotes > Bacteria > Bacilli > Peribacillus)
The steps and any description are KEGG's general ones. This genome's genes are matched to them by orthology.
Only part of this genome's gene assignments is listed here.

[Reaction sequence 1]
Step 1: Malonyl-[acyl-carrier protein] => Malonyl-[acp] methyl ester. S-Adenosyl-L-methionine + Malonyl-[acyl-carrier protein] <=> S-Adenosyl-L-homocysteine + Malonyl-[acp] methyl ester (R09543, EC 2.1.1.197). Catalysed by malonyl-CoA O-methyltransferase: bioC (JNUCC41_11470).
Step 2: Malonyl-[acp] methyl ester => 3-Ketoglutaryl-[acp] methyl ester. Malonyl-[acp] methyl ester + Malonyl-[acyl-carrier protein] <=> 3-Ketoglutaryl-[acp] methyl ester + CO2 + Acyl-carrier protein (R10115, EC 2.3.1.179). Catalysed by 3-oxoacyl-[acyl-carrier-protein] synthase II: fabF (JNUCC41_15065), fabF (JNUCC41_24225).
Step 3: 3-Ketoglutaryl-[acp] methyl ester => 3-Hydroxyglutaryl-[acp] methyl ester. 3-Ketoglutaryl-[acp] methyl ester + NADPH + H+ <=> 3-Hydroxyglutaryl-[acp] methyl ester + NADP+ (R10116, EC 1.1.1.100). Catalysed by 3-oxoacyl-[acyl-carrier protein] reductase: JNUCC41_03550, JNUCC41_16010, fabG (JNUCC41_16815), JNUCC41_17335, JNUCC41_18345, JNUCC41_20535, JNUCC41_20785, JNUCC41_23800.
Step 4: 3-Hydroxyglutaryl-[acp] methyl ester => Enoylglutaryl-[acp] methyl ester. 3-Hydroxyglutaryl-[acp] methyl ester <=> Enoylglutaryl-[acp] methyl ester + H2O (R10117, EC 4.2.1.59). Catalysed by 3-hydroxyacyl-[acyl-carrier-protein] dehydratase: fabZ (JNUCC41_03780), fabZ (JNUCC41_07915).
Step 5: Enoylglutaryl-[acp] methyl ester => Glutaryl-[acp] methyl ester. Enoylglutaryl-[acp] methyl ester + NADPH + H+ <=> Glutaryl-[acp] methyl ester + NADP+ (R10118, EC 1.3.1.10). Catalysed by enoyl-[acyl-carrier protein] reductase I: fabI (JNUCC41_15170).
Step 6: Glutaryl-[acp] methyl ester => 3-Ketopimeloyl-[acp] methyl ester. Glutaryl-[acp] methyl ester + Malonyl-[acyl-carrier protein] <=> 3-Ketopimeloyl-[acp] methyl ester + CO2 + Acyl-carrier protein (R10119, EC 2.3.1.179). Catalysed by 3-oxoacyl-[acyl-carrier-protein] synthase II: fabF.
Step 7: 3-Ketopimeloyl-[acp] methyl ester => 3-Hydroxypimeloyl-[acp] methyl ester. 3-Ketopimeloyl-[acp] methyl ester + NADPH + H+ <=> 3-Hydroxypimeloyl-[acp] methyl ester + NADP+ (R10120, EC 1.1.1.100). Catalysed by 3-oxoacyl-[acyl-carrier protein] reductase: JNUCC41_03550, JNUCC41_16010, fabG, JNUCC41_17335, JNUCC41_18345, JNUCC41_20535, JNUCC41_20785, JNUCC41_23800.
Step 8: 3-Hydroxypimeloyl-[acp] methyl ester => Enoylpimeloyl-[acp] methyl ester. 3-Hydroxypimeloyl-[acp] methyl ester <=> Enoylpimeloyl-[acp] methyl ester + H2O (R10121, EC 4.2.1.59). Catalysed by 3-hydroxyacyl-[acyl-carrier-protein] dehydratase: fabZ.
Step 9: Enoylpimeloyl-[acp] methyl ester => Pimeloyl-[acyl-carrier protein] methyl ester. Enoylpimeloyl-[acp] methyl ester + NADPH + H+ <=> Pimeloyl-[acyl-carrier protein] methyl ester + NADP+ (R10122, EC 1.3.1.10). Catalysed by enoyl-[acyl-carrier protein] reductase I: fabI.
Step 10: Pimeloyl-[acyl-carrier protein] methyl ester => Pimeloyl-[acyl-carrier protein]. Pimeloyl-[acyl-carrier protein] methyl ester + H2O <=> Pimeloyl-[acyl-carrier protein] + Methanol (R09725, EC 3.1.1.85). Catalysed by pimeloyl-[acyl-carrier protein] methyl ester esterase: JNUCC41_11475.

[Reaction sequence 2]
Step 1: Pimeloyl-[acyl-carrier protein] => 8-Amino-7-oxononanoate. Pimeloyl-[acyl-carrier protein] + L-Alanine <=> 8-Amino-7-oxononanoate + Acyl-carrier protein + CO2 (R10124, EC 2.3.1.47). Catalysed by 8-amino-7-oxononanoate synthase: bioF (JNUCC41_11480).
Step 2: New starting compound: Pimeloyl-CoA => 8-Amino-7-oxononanoate. Pimeloyl-CoA + L-Alanine <=> 8-Amino-7-oxononanoate + CoA + CO2 (R03210, EC 2.3.1.47). Catalysed by 8-amino-7-oxononanoate synthase: bioF.
Step 3: 8-Amino-7-oxononanoate => 7,8-Diaminononanoate. S-Adenosyl-L-methionine + 8-Amino-7-oxononanoate <=> S-Adenosyl-4-methylthio-2-oxobutanoate + 7,8-Diaminononanoate (R03231, EC 2.6.1.62). Catalysed by adenosylmethionine---8-amino-7-oxononanoate aminotransferase: bioA (JNUCC41_05725).
Step 4: 7,8-Diaminononanoate => Dethiobiotin. ATP + 7,8-Diaminononanoate + CO2 <=> ADP + Orthophosphate + Dethiobiotin (R03182, EC 6.3.3.3). Catalysed by dethiobiotin synthetase: bioD (JNUCC41_05720).
Step 5: Dethiobiotin => Biotin. Dethiobiotin + Sulfur donor + 2 S-Adenosyl-L-methionine + 2 e- + 2 H+ <=> Biotin + 2 L-Methionine + 2 5'-Deoxyadenosine (R01078, EC 2.8.1.6). Catalysed by biotin synthase: bioB (JNUCC41_05710).

[Further reactions]
8-Amino-7-(carboxyamino)nonanoate => Dethiobiotin. 8-Amino-7-(carboxyamino)nonanoate + ATP <=> Dethiobiotin + ADP + Orthophosphate (R12934, EC 6.3.3.3). Catalysed by dethiobiotin synthetase: bioD.

This pathway is Biotin metabolism - Peribacillus sp. JNUCC41.
KEGG pathway perj00780
Class: Metabolism > Metabolism of cofactors and vitamins

[Modules complete in this genome]
Biotin biosynthesis, pimeloyl-ACP/CoA => biotin (M00123)
Pimeloyl-ACP biosynthesis, BioC-BioH pathway, malonyl-ACP => pimeloyl-ACP (M00572)
